# Amino sugar and nucleotide sugar metabolism - Bacillus cereus F837/76
KEGG pathway bcf00520
Organism: Bacillus cereus F837/76 (Prokaryotes > Bacteria > Bacilli > Bacillus)
Derived from the reference map by orthology, which does not show that the pathway is active here.
Class: Metabolism > Glycan biosynthesis and metabolism

[UDP-MurNAc biosynthesis, Fru-6P => UDP-MurNAc (module M00995, complete in this genome)]
(1) D-Fructose 6-phosphate => D-Glucosamine 6-phosphate. L-Glutamine + D-Fructose 6-phosphate <=> L-Glutamate + D-Glucosamine 6-phosphate (R00768, EC 2.6.1.16). Catalysed by glutamine---fructose-6-phosphate transaminase (isomerizing): bcf_00975.
(2) D-Glucosamine 6-phosphate <=> alpha-D-Glucosamine 1-phosphate. alpha-D-Glucosamine 1-phosphate <=> D-Glucosamine 6-phosphate (R02060, EC 5.4.2.10). Catalysed by phosphoglucosamine mutase: bcf_00970.
(3) alpha-D-Glucosamine 1-phosphate => N-Acetyl-alpha-D-glucosamine 1-phosphate. Acetyl-CoA + alpha-D-Glucosamine 1-phosphate <=> CoA + N-Acetyl-alpha-D-glucosamine 1-phosphate (R05332, EC 2.3.1.157). Catalysed by bifunctional UDP-N-acetylglucosamine pyrophosphorylase / glucosamine-1-phosphate N-acetyltransferase: bcf_00285.
(4) N-Acetyl-alpha-D-glucosamine 1-phosphate => UDP-N-acetyl-alpha-D-glucosamine. UTP + N-Acetyl-alpha-D-glucosamine 1-phosphate <=> Diphosphate + UDP-N-acetyl-alpha-D-glucosamine (R00416, EC 2.7.7.23). Catalysed by bifunctional UDP-N-acetylglucosamine pyrophosphorylase / glucosamine-1-phosphate N-acetyltransferase: bcf_00285.
(5) UDP-N-acetyl-alpha-D-glucosamine => UDP-N-acetyl-3-(1-carboxyvinyl)-D-glucosamine. Phosphoenolpyruvate + UDP-N-acetyl-alpha-D-glucosamine <=> UDP-N-acetyl-3-(1-carboxyvinyl)-D-glucosamine + Orthophosphate (R00660, EC 2.5.1.7). Catalysed by UDP-N-acetylglucosamine 1-carboxyvinyltransferase: bcf_26515, bcf_26775.
(6) UDP-N-acetyl-3-(1-carboxyvinyl)-D-glucosamine => UDP-N-acetylmuramate. UDP-N-acetylmuramate + NAD+ <=> UDP-N-acetyl-3-(1-carboxyvinyl)-D-glucosamine + NADH + H+ (R03191, EC 1.3.1.98). Catalysed by UDP-N-acetylmuramate dehydrogenase: bcf_19420, bcf_25455. Alternatively: UDP-N-acetylmuramate + NADP+ <=> UDP-N-acetyl-3-(1-carboxyvinyl)-D-glucosamine + NADPH + H+ (R03192, EC 1.3.1.98). Catalysed by UDP-N-acetylmuramate dehydrogenase: bcf_19420, bcf_25455.

[UDP-Glc biosynthesis, Glc => UDP-Glc (module M00549, complete in this genome)]
(1) alpha-D-Glucose => alpha-D-Glucose 6-phosphate. ATP + alpha-D-Glucose <=> ADP + alpha-D-Glucose 6-phosphate (R01786, EC 2.7.1.2). Catalysed by glucokinase: bcf_21195.
(2) alpha-D-Glucose 6-phosphate <=> D-Glucose 1-phosphate. D-Glucose 1-phosphate <=> alpha-D-Glucose 6-phosphate (R00959, EC 5.4.2.2). Catalysed by phosphoglucomutase: bcf_24665.
(3) D-Glucose 1-phosphate <=> UDP-glucose. UTP + D-Glucose 1-phosphate <=> Diphosphate + UDP-glucose (R00289, EC 2.7.7.9). Catalysed by UTP--glucose-1-phosphate uridylyltransferase: bcf_24660, bcf_26445.

[GDP-Man biosynthesis, Fru-6P => GDP-Man (module M01000, complete in this genome)]
(1) D-Fructose 6-phosphate <=> D-Mannose 6-phosphate. D-Mannose 6-phosphate <=> D-Fructose 6-phosphate (R00772, EC 5.3.1.8). Catalysed by mannose-6-phosphate isomerase: bcf_26370, bcf_26400.
(2) D-Mannose 6-phosphate <=> D-Mannose 1-phosphate (R01818, EC 5.4.2.8). Catalysed by mannose-1-phosphate guanylyltransferase / phosphomannomutase: bcf_21215.
(3) D-Mannose 1-phosphate <=> GDP-mannose. GTP + D-Mannose 1-phosphate <=> Diphosphate + GDP-mannose (R00885, EC 2.7.7.13). Catalysed by mannose-1-phosphate guanylyltransferase: bcf_26405; mannose-1-phosphate guanylyltransferase / phosphomannomutase: bcf_21215.

[Further reactions]
  1,6-Anhydro-N-acetyl-beta-muramate => N-Acetylmuramic acid 6-phosphate. ATP + 1,6-Anhydro-N-acetyl-beta-muramate + H2O <=> ADP + N-Acetylmuramic acid 6-phosphate (R12755, EC 2.7.1.170). Catalysed by anhydro-N-acetylmuramic acid kinase: bcf_12250.
  UDP-glucose => UDP-glucuronate. UDP-glucose + H2O + 2 NAD+ <=> UDP-glucuronate + 2 NADH + 2 H+ (R00286, EC 1.1.1.22). Catalysed by UDPglucose 6-dehydrogenase: bcf_26015, bcf_26420.
  UDP-glucose <=> UDP-alpha-D-galactose (R00291, EC 5.1.3.2). Catalysed by UDP-glucose 4-epimerase: bcf_02480, bcf_26385, bcf_27365.
  D-Glucosamine 6-phosphate => D-Fructose 6-phosphate. D-Glucosamine 6-phosphate + H2O <=> D-Fructose 6-phosphate + Ammonia (R00765, EC 3.5.99.6). Catalysed by glucosamine-6-phosphate deaminase: bcf_20160.
  UDP-N-acetyl-alpha-D-glucosamine <=> UDP-N-acetyl-D-mannosamine (R00420, EC 5.1.3.14). Catalysed by UDP-N-acetylglucosamine 2-epimerase (non-hydrolysing): bcf_26010.
  Chitin => N-Acetyl-D-glucosamine. Chitin + H2O <=> N-Acetyl-D-glucosamine + Chitin (R01206, EC 3.2.1.14). Catalysed by chitinase: bcf_02170, bcf_18465.
  N-Acetyl-D-glucosamine 6-phosphate => D-Glucosamine 6-phosphate. N-Acetyl-D-glucosamine 6-phosphate + H2O <=> D-Glucosamine 6-phosphate + Acetate (R02059, EC 3.5.1.25). Catalysed by N-acetylglucosamine-6-phosphate deacetylase: bcf_20165.
  N-Acetyl-D-glucosamine => N-Acetyl-D-glucosamine 6-phosphate. Protein N(pi)-phospho-L-histidine + N-Acetyl-D-glucosamine <=> Protein histidine + N-Acetyl-D-glucosamine 6-phosphate (R05199, EC 2.7.1.193). Catalysed by sugar PTS system EIIA component: bcf_26690; N-acetylglucosamine PTS system EIICBA or EIICB component: bcf_02450.
  Chitin => Chitobiose. Chitin + H2O <=> Chitobiose + Chitin (R02334, EC 3.2.1.14). Catalysed by chitinase: bcf_02170, bcf_18465.
  N-Acetylmuramic acid 6-phosphate <=> N-Acetyl-D-glucosamine 6-phosphate. (R)-Lactate + N-Acetyl-D-glucosamine 6-phosphate <=> N-Acetylmuramic acid 6-phosphate + H2O (R08555, EC 4.2.1.126). Catalysed by N-acetylmuramic acid 6-phosphate etherase: bcf_04295.
  N-Acetylmuramate => N-Acetylmuramic acid 6-phosphate. N-Acetylmuramate + Protein N(pi)-phospho-L-histidine <=> N-Acetylmuramic acid 6-phosphate + Protein histidine (R08559, EC 2.7.1.192). Catalysed by sugar PTS system EIIA component: bcf_26690.
  alpha-D-Glucose 6-phosphate <=> beta-D-Fructose 6-phosphate (R02740, EC 5.3.1.9). Catalysed by glucose-6-phosphate isomerase: bcf_24560.
  alpha-D-Glucose 6-phosphate <=> D-Fructose 6-phosphate (R13199, EC 5.3.1.9). Catalysed by glucose-6-phosphate isomerase: bcf_24560.
  D-Glucose 1-phosphate <=> ADP-glucose. ATP + D-Glucose 1-phosphate <=> Diphosphate + ADP-glucose (R00948, EC 2.7.7.27). Catalysed by glucose-1-phosphate adenylyltransferase: bcf_24390, bcf_24395.
  D-Glucose 1-phosphate => dTDP-glucose. dTTP + D-Glucose 1-phosphate <=> Diphosphate + dTDP-glucose (R02328, EC 2.7.7.24). Catalysed by glucose-1-phosphate thymidylyltransferase: bcf_06105.
  D-Fructose => D-Fructose 6-phosphate. ATP + D-Fructose <=> ADP + D-Fructose 6-phosphate (R00760, EC 2.7.1.4). Catalysed by fructokinase: bcf_03970.
  D-Glucose => alpha-D-Glucose 6-phosphate. Protein N(pi)-phospho-L-histidine + D-Glucose <=> Protein histidine + alpha-D-Glucose 6-phosphate (R02738, EC 2.7.1.199). Catalysed by sugar PTS system EIIA component: bcf_26690; glucose PTS system EIICBA or EIICB component: bcf_20140.

[Modules complete in this genome]
  UDP-Glc biosynthesis, Glc => UDP-Glc (M00549)
  UDP-GlcNAc biosynthesis, prokaryotes, Fru-6P => UDP-GlcNAc (M00909)
  UDP-MurNAc biosynthesis, Fru-6P => UDP-MurNAc (M00995)
  GDP-Man biosynthesis, Fru-6P => GDP-Man (M01000)
